AGORA2 Cutibacterium acnes HL020PA1: Zeatin biosynthesis
Organism: Cutibacterium acnes HL020PA1
3 reactions and 3 genes.

reaction | equation | compartment | EC | gene rule | PMID
2-Isopentenyl-diphosphate:ATP delta2-isopentenyltransferase | ATP + Dimethylallyl diphosphate + H+ <=> Isopentenyladenosine-5-triphosphate + Diphosphate | cytosol | - | WP_002517047.1 or HMPREF9563_RS09775 | -
O-Acetyl-L-serine acetate-lyase (adding N6-substituted adenine) | O-Acetyl-L-serine + trans-Zeatin <=> Acetate + H+ + Lupinate | cytosol | - | WP_002515322.1 | -
2-Isopentenyl-diphosphate:ADP delta2-isopentenyltransferase | ADP + Dimethylallyl diphosphate + H+ <=> Isopnetenyladenosine-5-diphosphate + Diphosphate | cytosol | - | WP_002517047.1 or HMPREF9563_RS09775 | -

Genes: WP_002517047.1, HMPREF9563_RS09775, WP_002515322.1